protein (wtscott31/megasphaera-mjr8396c-gem): inosine 5'-phosphate degradation
Organism: Bifidobacterium adolescentis
17 reactions and 2 genes.

1. Adenosine 5'-monophosphate phosphohydrolase (rxn00132_c0), EC 3.1.3.5
   H2O + AMP => Phosphate + Adenosine  (cytosol)
   Genes: WP_034984718.1

2. Cytidine-5'-monophosphate phosphohydrolase (rxn00363_c0), EC 3.1.3.5
   H2O + CMP => Phosphate + Cytidine  (cytosol)
   Genes: WP_034984718.1

3. Uridine 5'-monophosphate phosphohydrolase (rxn00708_c0), EC 3.1.3.5
   H2O + UMP => Phosphate + Uridine  (cytosol)
   Genes: WP_034984718.1

4. Inosine 5'-monophosphate phosphohydrolase (rxn00831_c0), EC 3.1.3.5
   H2O + IMP => Phosphate + Inosine  (cytosol)
   Genes: WP_034984718.1

5. IMP:NAD+ oxidoreductase (rxn00834_c0), EC 1.1.1.205
   H2O + NAD + IMP <=> H+ + NADH + XMP  (cytosol)
   Genes: WP_034984214.1

6. Xanthosine 5'-phosphate phosphohydrolase (rxn01961_c0), EC 3.1.3.5
   H2O + XMP => Phosphate + Xanthosine  (cytosol)
   Genes: WP_034984718.1

7. Guanosine 5'-monophosphate phosphohydrolase (rxn00913_c0), EC 3.1.3.5
   H2O + GMP => Phosphate + Guanosine  (cytosol)
   Genes: WP_034984718.1

8. Thymidylate 5'-phosphohydrolase (rxn01145_c0), EC 3.1.3.5
   H2O + dTMP => Phosphate + Thymidine  (cytosol)
   Genes: WP_034984718.1

9. 2'-Deoxycytidine 5'-monophosphate phosphohydrolase (rxn01218_c0), EC 3.1.3.5
   H2O + dCMP => Phosphate + Deoxycytidine  (cytosol)
   Genes: WP_034984718.1

10. 2'-Deoxyguanosine 5'-monophosphate phosphohydrolase (rxn01445_c0), EC 3.1.3.5
   H2O + dGMP => Phosphate + Deoxyguanosine  (cytosol)
   Genes: WP_034984718.1

11. 2'-Deoxyadenosine 5'-monophosphate phosphohydrolase (rxn01507_c0), EC 3.1.3.5
   H2O + dAMP => Phosphate + Deoxyadenosine  (cytosol)
   Genes: WP_034984718.1

12. 2'-Deoxyuridine 5'-monophosphate phosphohydrolase (rxn01521_c0), EC 3.1.3.5
   H2O + dUMP => Phosphate + Deoxyuridine  (cytosol)
   Genes: WP_034984718.1

13. Nicotinamide ribonucleotide phosphohydrolase (rxn01670_c0), EC 3.1.3.5
   H2O + Nicotinamide ribonucleotide => Phosphate + N-Ribosylnicotinamide  (cytosol)
   Genes: WP_034984718.1

14. Nicotinate D-ribonucleotide phosphohydrolase (rxn02400_c0), EC 3.1.3.5
   H2O + Nicotinate ribonucleotide => Phosphate + Nicotinate D-ribonucleoside  (cytosol)
   Genes: WP_034984718.1

15. 5'-ribonucleotide phosphohydrolase (rxn05050_c0), EC 3.1.3.5
   H2O + 5'-Ribonucleotide => Phosphate + H+ + Ribonucleoside  (cytosol)
   Genes: WP_034984718.1

16. 5'-nucleotidase (dIMP) (rxn09010_c0), EC 3.1.3.5
   H2O + dIMP => Phosphate + Deoxyinosine  (cytosol)
   Genes: WP_034984718.1

17. 6-thioinosine 5'-monophosphate:NAD+ oxidoreductase (rxn11768_c0), EC 1.1.1.205
   H2O + NAD + 6-Thioinosine 5'-monophosphate <=> H+ + NADH + 6-Thioxanthine 5'-monophosphate  (cytosol)
   Genes: WP_034984214.1

Genes: WP_034984718.1, WP_034984214.1